One subsystem of EMBL GEMs Clostridium viride DSM 6836, a genome-scale metabolic model of Clostridium viride DSM 6836: 7 reactions and 2 genes.
The model file names no subsystems; reactions are grouped by the subsystem or pathway that their identifiers have in BiGG, VMH, KEGG or MetaCyc, so a group may be only a fragment of its pathway.

1. 3-methylbutanoic acid transport via diffusion (extracellular to periplasm)
   3-Methylbutanoic acid [extracellular space] ⇌ 3-Methylbutanoic acid [periplasm]
   Genes: WP_027095119.1 or WP_035139795.1

2. 4-Hydroxybenzoate transport (extracellular)
   4-Hydroxybenzoate [extracellular space] ⇌ 4-Hydroxybenzoate [periplasm]
   Genes: WP_027095119.1 or WP_035139795.1

3. Arsenate transporter (extracellular to periplasm)
   Arsenate [extracellular space] ⇌ Arsenate [periplasm]
   Genes: WP_027095119.1 or WP_035139795.1

4. Fatty acid (dodecanoate) transport via facilitated irreversible diffusion (extracellular to periplasm)
   Dodecanoate (n-C12:0) [extracellular space] → Dodecanoate (n-C12:0) [periplasm]

5. Guanine transport via diffusion (extracellular to periplasm)
   Guanine [extracellular space] ⇌ Guanine [periplasm]
   Genes: WP_027095119.1 or WP_035139795.1

6. Hexadecenoate transport via facilitated irreversible diffusion (extracellular to periplasm)
   Hexadecenoate (n-C16:1) [extracellular space] → Hexadecenoate (n-C16:1) [periplasm]

7. Toluene  outer membrane porin transport
   Toluene [extracellular space] ⇌ Toluene [periplasm]
   Genes: WP_027095119.1 or WP_035139795.1

Subsystem: Transport, Outer Membrane